A KEGG organism pathway
Organism: Streptomyces sp. FR-008 (Prokaryotes > Bacteria > Actinomycetota > Streptomyces)
Projected from a reference pathway through KEGG orthologs, so not all of it need apply to this organism.
Only part of this genome's gene assignments is listed here.

## Reactions
- (Indol-3-yl)acetamide => Indole-3-acetate. (Indol-3-yl)acetamide + H2O <=> Indole-3-acetate + Ammonia (R03096, EC 3.5.1.4). Catalysed by amidase: SFR_1182.
- Crotonoyl-CoA => (S)-3-Hydroxybutanoyl-CoA. (S)-3-Hydroxybutanoyl-CoA <=> Crotonoyl-CoA + H2O (R03026, EC 4.2.1.17). Catalysed by 3-hydroxyacyl-CoA dehydrogenase / enoyl-CoA hydratase / 3-hydroxybutyryl-CoA epimerase: SFR_0602.
- (S)-3-Hydroxybutanoyl-CoA => Acetoacetyl-CoA. (S)-3-Hydroxybutanoyl-CoA + NAD+ <=> Acetoacetyl-CoA + NADH + H+ (R01975, EC 1.1.1.35). Catalysed by 3-hydroxyacyl-CoA dehydrogenase / enoyl-CoA hydratase / 3-hydroxybutyryl-CoA epimerase: SFR_0602.

This pathway is Tryptophan metabolism - Streptomyces sp. FR-008.
KEGG pathway stfr00380
Class: Metabolism > Amino acid metabolism
